Biosynthesis of secondary metabolites - Synechococcus sp. PCC 6312 (part 3 of 3)
KEGG pathway syne01110
Organism: Synechococcus sp. PCC 6312 (Prokaryotes > Bacteria > Cyanobacteriota > Synechococcus)
The steps and any description are KEGG's general ones. This genome's genes are matched to them by orthology.

Further reactions
* L-Proline <=> (S)-1-Pyrroline-5-carboxylate. L-Proline + NAD+ <=> (S)-1-Pyrroline-5-carboxylate + NADH + H+ (R01248, EC 1.5.1.2). Catalysed by pyrroline-5-carboxylate reductase: Syn6312_2490.
* L-Proline <=> (S)-1-Pyrroline-5-carboxylate. L-Proline + NADP+ <=> (S)-1-Pyrroline-5-carboxylate + NADPH + H+ (R01251, EC 1.5.1.2). Catalysed by pyrroline-5-carboxylate reductase: Syn6312_2490.
* L-Proline <=> (S)-1-Pyrroline-5-carboxylate. L-Proline + Quinone <=> (S)-1-Pyrroline-5-carboxylate + Hydroquinone (R01253, EC 1.5.5.2). Catalysed by RHH-type transcriptional regulator, proline utilization regulon repressor / proline dehydrogenase / delta 1-pyrroline-5-carboxylate dehydrogenase: Syn6312_1647.
* Phosphatidate <=> CDP-diacylglycerol. CTP + Phosphatidate <=> Diphosphate + CDP-diacylglycerol (R01799, EC 2.7.7.41). Catalysed by phosphatidate cytidylyltransferase: Syn6312_1789.
* Phosphatidate <=> 1-Acyl-sn-glycerol 3-phosphate. Phosphatidate + CoA <=> 1-Acyl-sn-glycerol 3-phosphate + Acyl-CoA (R02241, EC 2.3.1.51). Catalysed by 1-acyl-sn-glycerol-3-phosphate acyltransferase: Syn6312_0635.
* 1,2-Diacyl-sn-glycerol <=> Phosphatidate. ATP + 1,2-Diacyl-sn-glycerol <=> ADP + Phosphatidate (R02240, EC 2.7.1.107). Catalysed by diacylglycerol kinase (ATP): Syn6312_2557.
* ADP <=> ATP. ATP + NDP <=> ADP + Nucleoside triphosphate (R00331, EC 2.7.4.6). Catalysed by nucleoside-diphosphate kinase: Syn6312_2392.
* L-Glutamate 5-semialdehyde <=> L-Glutamyl 5-phosphate. L-Glutamate 5-semialdehyde + Orthophosphate + NADP+ <=> L-Glutamyl 5-phosphate + NADPH + H+ (R03313, EC 1.2.1.41). Catalysed by glutamate-5-semialdehyde dehydrogenase: Syn6312_1540, Syn6312_2656.
* N-Acetyl-L-glutamate 5-semialdehyde <=> N-Acetyl-L-glutamate 5-phosphate. N-Acetyl-L-glutamate 5-semialdehyde + Orthophosphate + NADP+ <=> N-Acetyl-L-glutamate 5-phosphate + NADPH + H+ (R03443, EC 1.2.1.38). Catalysed by N-acetyl-gamma-glutamyl-phosphate reductase: Syn6312_2182.
* N-Methylputrescine <=> 1-Methylpyrrolinium. N-Methylputrescine + Oxygen + H+ <=> 1-Methylpyrrolinium + Hydrogen peroxide + Ammonia (R04027, EC 1.4.3.21). Catalysed by primary-amine oxidase: Syn6312_1679.
* L-Ornithine <=> L-Proline. L-Ornithine <=> L-Proline + Ammonia (R00671, EC 4.3.1.12). Catalysed by arginine dihydrolase / ornithine cyclodeaminase: Syn6312_0130.
* sn-Glycerol 3-phosphate <=> Glycerone phosphate. sn-Glycerol 3-phosphate + NAD+ <=> Glycerone phosphate + NADH + H+ (R00842, EC 1.1.1.94). Catalysed by glycerol-3-phosphate dehydrogenase (NAD(P)+): Syn6312_0580.
* sn-Glycerol 3-phosphate <=> Glycerone phosphate. sn-Glycerol 3-phosphate + NADP+ <=> Glycerone phosphate + NADPH + H+ (R00844, EC 1.1.1.94). Catalysed by glycerol-3-phosphate dehydrogenase (NAD(P)+): Syn6312_0580.
* sn-Glycerol 3-phosphate <=> 1-Acyl-sn-glycerol 3-phosphate. Acyl phosphate + sn-Glycerol 3-phosphate <=> 1-Acyl-sn-glycerol 3-phosphate + Orthophosphate (R12241, EC 2.3.1.275). Catalysed by acyl phosphate:glycerol-3-phosphate acyltransferase: Syn6312_0776.
* D-Ribulose 5-phosphate <=> D-Xylulose 5-phosphate (R01529, EC 5.1.3.1). Catalysed by ribulose-phosphate 3-epimerase: Syn6312_3580.
* 3-Methoxy-4-hydroxy-5-polyprenylbenzoate <=> 2-Polyprenyl-6-methoxyphenol. 3-Methoxy-4-hydroxy-5-polyprenylbenzoate <=> 2-Polyprenyl-6-methoxyphenol + CO2 (R08772, EC 4.1.1.130). Catalysed by 4-hydroxy-3-methoxy-5-polyprenylbenzoate decarboxylase: Syn6312_0066.
* 2-Polyprenyl-6-methoxyphenol <=> 2-Polyprenyl-6-methoxy-1,4-benzoquinone. 2-Polyprenyl-6-methoxyphenol + Oxygen <=> 2-Polyprenyl-6-methoxy-1,4-benzoquinone + H2O (R08773, EC 1.14.13.-). Catalysed by 2-octaprenyl-6-methoxyphenol hydroxylase: Syn6312_0127.
* D-Fructose 6-phosphate <=> D-Fructose 1,6-bisphosphate. ATP + D-Fructose 6-phosphate <=> ADP + D-Fructose 1,6-bisphosphate (R00756, EC 2.7.1.11). Catalysed by ATP-dependent phosphofructokinase / diphosphate-dependent phosphofructokinase: Syn6312_0585.
* D-Fructose 1,6-bisphosphate <=> Glycerone phosphate + D-Glyceraldehyde 3-phosphate (R01068, EC 4.1.2.13). Catalysed by fructose-bisphosphate aldolase, class II: Syn6312_0605.
* D-Glyceraldehyde 3-phosphate <=> Glycerone phosphate (R01015, EC 5.3.1.1). Catalysed by triosephosphate isomerase (TIM): Syn6312_2433.
* D-Glyceraldehyde 3-phosphate <=> 3-Phospho-D-glyceroyl phosphate. D-Glyceraldehyde 3-phosphate + Orthophosphate + NAD+ <=> 3-Phospho-D-glyceroyl phosphate + NADH + H+ (R01061, EC 1.2.1.12, 1.2.1.59). Catalysed by glyceraldehyde 3-phosphate dehydrogenase (phosphorylating): Syn6312_2116; glyceraldehyde-3-phosphate dehydrogenase (NAD(P)+) (phosphorylating): Syn6312_3152.
* D-Glyceraldehyde 3-phosphate <=> 3-Phospho-D-glyceroyl phosphate. D-Glyceraldehyde 3-phosphate + Orthophosphate + NADP+ <=> 3-Phospho-D-glyceroyl phosphate + NADPH + H+ (R01063, EC 1.2.1.59). Catalysed by glyceraldehyde-3-phosphate dehydrogenase (NAD(P)+) (phosphorylating): Syn6312_3152.
* D-Glyceraldehyde 3-phosphate + D-Fructose 6-phosphate <=> D-Erythrose 4-phosphate + D-Xylulose 5-phosphate. D-Fructose 6-phosphate + D-Glyceraldehyde 3-phosphate <=> D-Erythrose 4-phosphate + D-Xylulose 5-phosphate (R01067, EC 2.2.1.1). Catalysed by transketolase: Syn6312_3007.
* D-Glyceraldehyde 3-phosphate + Sedoheptulose 7-phosphate <=> D-Xylulose 5-phosphate + D-Ribose 5-phosphate. Sedoheptulose 7-phosphate + D-Glyceraldehyde 3-phosphate <=> D-Ribose 5-phosphate + D-Xylulose 5-phosphate (R01641, EC 2.2.1.1). Catalysed by transketolase: Syn6312_3007.
* D-Ribose 5-phosphate <=> 5-Phospho-alpha-D-ribose 1-diphosphate. ATP + D-Ribose 5-phosphate <=> AMP + 5-Phospho-alpha-D-ribose 1-diphosphate (R01049, EC 2.7.6.1). Catalysed by ribose-phosphate pyrophosphokinase: Syn6312_3082.
* D-Ribose 5-phosphate <=> D-Ribulose 5-phosphate (R01056, EC 5.3.1.6). Catalysed by ribose 5-phosphate isomerase A: Syn6312_3596.
* D-Glyceraldehyde 3-phosphate + Sedoheptulose 7-phosphate <=> D-Erythrose 4-phosphate + D-Fructose 6-phosphate. Sedoheptulose 7-phosphate + D-Glyceraldehyde 3-phosphate <=> D-Erythrose 4-phosphate + D-Fructose 6-phosphate (R08575, EC 2.2.1.2). Catalysed by transaldolase: Syn6312_2111.
* D-Fructose 6-phosphate <=> D-Fructose 1,6-bisphosphate. D-Fructose 1,6-bisphosphate + H2O <=> D-Fructose 6-phosphate + Orthophosphate (R00762, EC 3.1.3.11). Catalysed by fructose-1,6-bisphosphatase I: Syn6312_2939; fructose-1,6-bisphosphatase II / sedoheptulose-1,7-bisphosphatase: Syn6312_0968.
* D-Fructose 6-phosphate <=> D-Fructose 1,6-bisphosphate. Diphosphate + D-Fructose 6-phosphate <=> Orthophosphate + D-Fructose 1,6-bisphosphate (R00764, EC 2.7.1.90). Catalysed by ATP-dependent phosphofructokinase / diphosphate-dependent phosphofructokinase: Syn6312_0585.
* 2-Oxoadipate <=> Glutaryl-CoA. 2-Oxoadipate + CoA + NAD+ <=> Glutaryl-CoA + CO2 + NADH + H+ (R01933, EC 1.2.1.-). Catalysed by dihydrolipoyl dehydrogenase: Syn6312_2283.
* Indole <=> L-Tryptophan. L-Serine + Indole <=> L-Tryptophan + H2O (R00674, EC 4.2.1.20). Catalysed by tryptophan synthase alpha chain: Syn6312_1732; tryptophan synthase beta chain: Syn6312_0596.
* L-Arginine <=> Agmatine. L-Arginine <=> Agmatine + CO2 (R00566, EC 4.1.1.19). Catalysed by arginine decarboxylase: Syn6312_0941.
* Agmatine <=> Putrescine. Agmatine + H2O <=> Putrescine + Urea (R01157, EC 3.5.3.11). Catalysed by agmatinase: Syn6312_2928.
* Agmatine <=> N-Carbamoylputrescine. Agmatine + H2O <=> N-Carbamoylputrescine + Ammonia (R01416, EC 3.5.3.12). Catalysed by agmatine deiminase: Syn6312_2275.
* Isocitrate <=> 2-Oxoglutarate. Isocitrate + NAD+ <=> 2-Oxoglutarate + CO2 + NADH + H+ (R00709, EC 1.1.1.41). Catalysed by isocitrate dehydrogenase (NAD+): Syn6312_2221.
* (S)-Malate <=> Fumarate. (S)-Malate <=> Fumarate + H2O (R01082, EC 4.2.1.2). Catalysed by fumarate hydratase, class II: Syn6312_2346.
* D-Glucose 1-phosphate <=> alpha-D-Glucose 6-phosphate (R00959, EC 5.4.2.2). Catalysed by phosphoglucomutase: Syn6312_2236.
* alpha-D-Glucose 6-phosphate <=> beta-D-Glucose 6-phosphate (R02739, EC 5.3.1.9). Catalysed by glucose-6-phosphate isomerase: Syn6312_0183.
* beta-D-Glucose 6-phosphate <=> D-Glucono-1,5-lactone 6-phosphate. beta-D-Glucose 6-phosphate + NADP+ <=> D-Glucono-1,5-lactone 6-phosphate + NADPH + H+ (R02736, EC 1.1.1.363, 1.1.1.49). Catalysed by glucose-6-phosphate 1-dehydrogenase: Syn6312_2940.
* D-Glucono-1,5-lactone 6-phosphate <=> 6-Phospho-D-gluconate. D-Glucono-1,5-lactone 6-phosphate + H2O <=> 6-Phospho-D-gluconate (R02035, EC 3.1.1.31). Catalysed by 6-phosphogluconolactonase: Syn6312_2154.
* 6-Phospho-D-gluconate <=> D-Ribulose 5-phosphate. 6-Phospho-D-gluconate + NADP+ <=> D-Ribulose 5-phosphate + CO2 + NADPH + H+ (R01528, EC 1.1.1.44). Catalysed by 6-phosphogluconate dehydrogenase: Syn6312_1209.
* 6-Phospho-D-gluconate <=> D-Ribulose 5-phosphate. 6-Phospho-D-gluconate + NAD+ <=> D-Ribulose 5-phosphate + CO2 + NADH + H+ (R10221, EC 1.1.1.343). Catalysed by 6-phosphogluconate dehydrogenase: Syn6312_1209.
* beta-D-Glucose 6-phosphate <=> D-Glucono-1,5-lactone 6-phosphate. beta-D-Glucose 6-phosphate + NAD+ <=> D-Glucono-1,5-lactone 6-phosphate + NADH + H+ (R10907, EC 1.1.1.363). Catalysed by glucose-6-phosphate 1-dehydrogenase: Syn6312_2940.
* alpha-D-Glucose 6-phosphate <=> beta-D-Fructose 6-phosphate (R02740, EC 5.3.1.9). Catalysed by glucose-6-phosphate isomerase: Syn6312_0183.
* alpha-D-Glucose 6-phosphate <=> D-Fructose 6-phosphate (R13199, EC 5.3.1.9). Catalysed by glucose-6-phosphate isomerase: Syn6312_0183.
* D-Glucose 1-phosphate <=> D-Glucose 6-phosphate (R08639, EC 5.4.2.2). Catalysed by phosphoglucomutase: Syn6312_2236.
* D-Glucose 6-phosphate <=> D-Glucose. ATP + D-Glucose <=> ADP + D-Glucose 6-phosphate (R00299, EC 2.7.1.2). Catalysed by glucokinase: Syn6312_3318.
* D-Glucose 6-phosphate <=> D-Fructose 6-phosphate (R00771, EC 5.3.1.9). Catalysed by glucose-6-phosphate isomerase: Syn6312_0183.
* 1D-myo-Inositol 3-phosphate <=> myo-Inositol. 1D-myo-Inositol 3-phosphate + H2O <=> myo-Inositol + Orthophosphate (R01187, EC 3.1.3.25). Catalysed by myo-inositol-1(or 4)-monophosphatase: Syn6312_1224, Syn6312_1892.
* Starch <=> D-Glucose 1-phosphate. Starch + Orthophosphate <=> Amylose + D-Glucose 1-phosphate (R02111, EC 2.4.1.1). Catalysed by glycogen phosphorylase: Syn6312_1531, Syn6312_3733; 4-alpha-glucanotransferase: Syn6312_1827.
* L-Homoserine <=> O-Succinyl-L-homoserine. Succinyl-CoA + L-Homoserine <=> CoA + O-Succinyl-L-homoserine (R01777, EC 2.3.1.46). Catalysed by homoserine O-acetyltransferase/O-succinyltransferase: Syn6312_2185, Syn6312_3380.
* Succinate <=> Fumarate. Quinone + Succinate <=> Hydroquinone + Fumarate (R02164, EC 1.3.5.1). Catalysed by succinate dehydrogenase flavoprotein subunit: Syn6312_0212; succinate dehydrogenase iron-sulfur subunit: Syn6312_2273; succinate dehydrogenase cytochrome b subunit: Syn6312_0950.
* (2'S)-Deoxymyxol 2'-alpha-L-fucoside <=> (3R,2'S)-Myxol 2'-alpha-L-fucoside (R07556, EC 1.14.13.-). Catalysed by beta-carotene hydroxylase: Syn6312_1126.
* (3R,2'S)-Myxol 2'-alpha-L-fucoside <=> (3S,2'S)-4-Ketomyxol 2'-alpha-L-fucoside. (3R,2'S)-Myxol 2'-alpha-L-fucoside + 2 Reduced acceptor + 2 Oxygen <=> (3S,2'S)-4-Ketomyxol 2'-alpha-L-fucoside + 2 Acceptor + 3 H2O (R07557, EC 1.14.99.64). Catalysed by beta-carotene/zeaxanthin 4-ketolase: Syn6312_1321.
* Geranyl diphosphate <=> all-trans-Nonaprenyl diphosphate. Geranyl diphosphate + 7 Isopentenyl diphosphate <=> all-trans-Nonaprenyl diphosphate + 7 Diphosphate (R09250, EC 2.5.1.84). Catalysed by all-trans-nonaprenyl-diphosphate synthase: Syn6312_1736.
* Links Echinenone and 3'-Hydroxyechinenone. Echinenone + 2 Reduced ferredoxin + H+ + Oxygen <=> 3'-Hydroxyechinenone + 2 Oxidized ferredoxin + H2O (R07561, EC 1.14.13.-). Catalysed by beta-carotene hydroxylase: Syn6312_1126.
* Links 3'-Hydroxyechinenone and Phoenicoxanthin. 3'-Hydroxyechinenone + 2 Reduced acceptor + 2 Oxygen <=> Phoenicoxanthin + 2 Acceptor + 3 H2O (R07566, EC 1.14.99.64). Catalysed by beta-carotene/zeaxanthin 4-ketolase: Syn6312_1321.
* Adonixanthin <=> Astaxanthin. Adonixanthin + 2 Reduced acceptor + 2 Oxygen <=> Astaxanthin + 2 Acceptor + 3 H2O (R07573, EC 1.14.99.64). Catalysed by beta-carotene/zeaxanthin 4-ketolase: Syn6312_1321.
* 3-Hydroxyechinenone <=> Phoenicoxanthin. 3-Hydroxyechinenone + 2 Reduced acceptor + 2 Oxygen <=> Phoenicoxanthin + 2 Acceptor + 3 H2O (R07567, EC 1.14.99.63). Catalysed by beta-carotene/zeaxanthin 4-ketolase: Syn6312_1321.
* Zeaxanthin <=> Adonixanthin. Zeaxanthin + 2 Reduced acceptor + 2 Oxygen <=> Adonixanthin + 2 Acceptor + 3 H2O (R07571, EC 1.14.99.64). Catalysed by beta-carotene/zeaxanthin 4-ketolase: Syn6312_1321.
* Links beta-Cryptoxanthin and 3'-Hydroxyechinenone. beta-Cryptoxanthin + 2 Reduced acceptor + 2 Oxygen <=> 3'-Hydroxyechinenone + 2 Acceptor + 3 H2O (R07564, EC 1.14.99.63). Catalysed by beta-carotene/zeaxanthin 4-ketolase: Syn6312_1321.
* beta-Cryptoxanthin <=> 3-Hydroxyechinenone. beta-Cryptoxanthin + 2 Reduced acceptor + 2 Oxygen <=> 3-Hydroxyechinenone + 2 Acceptor + 3 H2O (R07565, EC 1.14.99.64). Catalysed by beta-carotene/zeaxanthin 4-ketolase: Syn6312_1321.
* Penicillin <=> Penicilloic acid. Penicillin + H2O <=> Penicilloic acid (R06363, EC 3.5.2.6). Catalysed by beta-lactamase class A: Syn6312_3050.
* Fe-coproporphyrin III <=> Coproporphyrin III. Fe-coproporphyrin III + 2 H+ <=> Coproporphyrin III + Fe2+ (R11329, EC 4.99.1.9). Catalysed by protoporphyrin/coproporphyrin ferrochelatase: Syn6312_0398, Syn6312_1668.
* Aminofructose 6-phosphate <=> Iminoerythrose 4-phosphate. Aminofructose 6-phosphate + D-Ribose 5-phosphate <=> Iminoerythrose 4-phosphate + Sedoheptulose 7-phosphate (R06590, EC 2.2.1.1). Catalysed by transketolase: Syn6312_3007.
* Cadaverine <=> 5-Aminopentanal. Cadaverine + H2O + Oxygen <=> 5-Aminopentanal + Ammonia + Hydrogen peroxide (R06740, EC 1.4.3.21). Catalysed by primary-amine oxidase: Syn6312_1679.
* AMP <=> ADP. ATP + AMP <=> 2 ADP (R00127, EC 2.7.4.3). Catalysed by adenylate kinase: Syn6312_3173.
* IMP <=> 1-(5'-Phosphoribosyl)-5-formamido-4-imidazolecarboxamide. IMP + H2O <=> 1-(5'-Phosphoribosyl)-5-formamido-4-imidazolecarboxamide (R01127, EC 3.5.4.10). Catalysed by phosphoribosylaminoimidazolecarboxamide formyltransferase / IMP cyclohydrolase: Syn6312_1514.
* IMP <=> Xanthosine 5'-phosphate. IMP + NAD+ + H2O <=> Xanthosine 5'-phosphate + NADH + H+ (R01130, EC 1.1.1.205). Catalysed by IMP dehydrogenase: Syn6312_1570.
* Xanthosine 5'-phosphate <=> Xanthosine. Xanthosine 5'-phosphate + H2O <=> Xanthosine + Orthophosphate (R02719, EC 3.1.3.5). Catalysed by 5'-nucleotidase: Syn6312_2353; 5'/3'-nucleotidase: Syn6312_0677; 5'-nucleotidase / UDP-sugar diphosphatase: Syn6312_1733.
* Xanthosine <=> Xanthine. Xanthosine + Orthophosphate <=> Xanthine + alpha-D-Ribose 1-phosphate (R02297, EC 2.4.2.1). Catalysed by purine-nucleoside phosphorylase: Syn6312_1624.
* L-Asparagine <=> L-Aspartate. L-Asparagine + H2O <=> L-Aspartate + Ammonia (R00485, EC 3.5.1.1). Catalysed by L-asparaginase: Syn6312_3699; L-asparaginase / beta-aspartyl-peptidase: Syn6312_0344.
* Sulfate <=> Adenylyl sulfate. ATP + Sulfate <=> Diphosphate + Adenylyl sulfate (R00529, EC 2.7.7.4). Catalysed by sulfate adenylyltransferase: Syn6312_0801.
* L-Asparagine <=> L-Aspartate. ATP + L-Aspartate + L-Glutamine + H2O <=> AMP + Diphosphate + L-Asparagine + L-Glutamate (R00578, EC 6.3.5.4). Catalysed by asparagine synthase (glutamine-hydrolysing): Syn6312_2741, Syn6312_3651.
* Ethanol <=> Acetaldehyde. Ethanol + NADP+ <=> Acetaldehyde + NADPH + H+ (R00746, EC 1.1.1.2). Catalysed by alcohol/geraniol dehydrogenase (NADP+): Syn6312_2029.
* 5-Phosphoribosylamine <=> 5-Phospho-alpha-D-ribose 1-diphosphate. 5-Phosphoribosylamine + Diphosphate + L-Glutamate <=> L-Glutamine + 5-Phospho-alpha-D-ribose 1-diphosphate + H2O (R01072, EC 2.4.2.14). Catalysed by amidophosphoribosyltransferase: Syn6312_1494.
* L-Leucine <=> 4-Methyl-2-oxopentanoate. L-Leucine + 2-Oxoglutarate <=> 4-Methyl-2-oxopentanoate + L-Glutamate (R01090, EC 2.6.1.42). Catalysed by branched-chain amino acid aminotransferase: Syn6312_0577, Syn6312_1280.
* beta-D-Glucose <=> beta-D-Glucose 6-phosphate. ATP + beta-D-Glucose <=> ADP + beta-D-Glucose 6-phosphate (R01600, EC 2.7.1.2). Catalysed by glucokinase: Syn6312_3318.
* alpha-D-Glucose <=> alpha-D-Glucose 6-phosphate. ATP + alpha-D-Glucose <=> ADP + alpha-D-Glucose 6-phosphate (R01786, EC 2.7.1.2). Catalysed by glucokinase: Syn6312_3318.
* N-Acetylornithine <=> N-Acetyl-L-glutamate 5-semialdehyde. N-Acetylornithine + 2-Oxoglutarate <=> N-Acetyl-L-glutamate 5-semialdehyde + L-Glutamate (R02283, EC 2.6.1.11). Catalysed by acetylornithine/N-succinyldiaminopimelate aminotransferase: Syn6312_1476.
* Prunasin <=> Mandelonitrile. Prunasin + H2O <=> Mandelonitrile + D-Glucose (R02558, EC 3.2.1.21). Catalysed by beta-glucosidase: Syn6312_3679.
* Prunasin <=> Amygdalin. Prunasin + D-Glucose <=> Amygdalin + H2O (R02985, EC 3.2.1.21). Catalysed by beta-glucosidase: Syn6312_3679.
* 5-Phosphoribosylamine <=> 5'-Phosphoribosylglycinamide. ATP + 5-Phosphoribosylamine + Glycine <=> ADP + Orthophosphate + 5'-Phosphoribosylglycinamide (R04144, EC 6.3.4.13). Catalysed by phosphoribosylamine---glycine ligase: Syn6312_2521.
* 5'-Phosphoribosylglycinamide <=> 5'-Phosphoribosyl-N-formylglycinamide. 10-Formyltetrahydrofolate + 5'-Phosphoribosylglycinamide <=> Tetrahydrofolate + 5'-Phosphoribosyl-N-formylglycinamide (R04325, EC 2.1.2.2). Catalysed by phosphoribosylglycinamide formyltransferase 1: Syn6312_0280.
* 5'-Phosphoribosyl-N-formylglycinamide <=> 2-(Formamido)-N1-(5'-phosphoribosyl)acetamidine. ATP + 5'-Phosphoribosyl-N-formylglycinamide + L-Glutamine + H2O <=> ADP + Orthophosphate + 2-(Formamido)-N1-(5'-phosphoribosyl)acetamidine + L-Glutamate (R04463, EC 6.3.5.3). Catalysed by phosphoribosylformylglycinamidine synthase subunit PurS: Syn6312_0245; phosphoribosylformylglycinamidine synthase subunit PurQ / glutaminase: Syn6312_0437; phosphoribosylformylglycinamidine synthase subunit PurL: Syn6312_1497.
* 2-(Formamido)-N1-(5'-phosphoribosyl)acetamidine <=> Aminoimidazole ribotide. ATP + 2-(Formamido)-N1-(5'-phosphoribosyl)acetamidine <=> ADP + Orthophosphate + Aminoimidazole ribotide (R04208, EC 6.3.3.1). Catalysed by phosphoribosylformylglycinamidine cyclo-ligase: Syn6312_2152.
* Aminoimidazole ribotide <=> 5-Carboxyamino-1-(5-phospho-D-ribosyl)imidazole. ATP + Aminoimidazole ribotide + HCO3- <=> ADP + Orthophosphate + 5-Carboxyamino-1-(5-phospho-D-ribosyl)imidazole (R07404, EC 6.3.4.18). Catalysed by 5-(carboxyamino)imidazole ribonucleotide synthase: Syn6312_1944.
* 5-Carboxyamino-1-(5-phospho-D-ribosyl)imidazole <=> 1-(5-Phospho-D-ribosyl)-5-amino-4-imidazolecarboxylate (R07405, EC 5.4.99.18). Catalysed by 5-(carboxyamino)imidazole ribonucleotide mutase: Syn6312_2549.
* 1-(5-Phospho-D-ribosyl)-5-amino-4-imidazolecarboxylate <=> 1-(5'-Phosphoribosyl)-5-amino-4-(N-succinocarboxamide)-imidazole. ATP + 1-(5-Phospho-D-ribosyl)-5-amino-4-imidazolecarboxylate + L-Aspartate <=> ADP + Orthophosphate + 1-(5'-Phosphoribosyl)-5-amino-4-(N-succinocarboxamide)-imidazole (R04591, EC 6.3.2.6). Catalysed by phosphoribosylaminoimidazole-succinocarboxamide synthase: Syn6312_0983.
* 1-(5'-Phosphoribosyl)-5-amino-4-(N-succinocarboxamide)-imidazole <=> 1-(5'-Phosphoribosyl)-5-amino-4-imidazolecarboxamide. 1-(5'-Phosphoribosyl)-5-amino-4-(N-succinocarboxamide)-imidazole <=> Fumarate + 1-(5'-Phosphoribosyl)-5-amino-4-imidazolecarboxamide (R04559, EC 4.3.2.2). Catalysed by adenylosuccinate lyase: Syn6312_1566.
* 1-(5'-Phosphoribosyl)-5-amino-4-imidazolecarboxamide <=> 1-(5'-Phosphoribosyl)-5-formamido-4-imidazolecarboxamide. 10-Formyltetrahydrofolate + 1-(5'-Phosphoribosyl)-5-amino-4-imidazolecarboxamide <=> Tetrahydrofolate + 1-(5'-Phosphoribosyl)-5-formamido-4-imidazolecarboxamide (R04560, EC 2.1.2.3). Catalysed by phosphoribosylaminoimidazolecarboxamide formyltransferase / IMP cyclohydrolase: Syn6312_1514.
* Chlorophyllide <=> Protochlorophyllide. Chlorophyllide + NADP+ <=> Protochlorophyllide + NADPH + H+ (R03845, EC 1.3.1.33). Catalysed by protochlorophyllide reductase: Syn6312_0658.
* Chlorophyllide <=> Protochlorophyllide. Chlorophyllide + Oxidized ferredoxin + 2 ADP + 2 Orthophosphate <=> Protochlorophyllide + Reduced ferredoxin + 2 ATP + 2 H2O (R06282, EC 1.3.7.7). Catalysed by light-independent protochlorophyllide reductase subunit L: Syn6312_1205; light-independent protochlorophyllide reductase subunit N: Syn6312_1207; light-independent protochlorophyllide reductase subunit B: Syn6312_1582.
* Chlorophyllide <=> Chlorophyll a. Chlorophyllide + Phytyl diphosphate <=> Chlorophyll a + Diphosphate (R06284, EC 2.5.1.62). Catalysed by chlorophyll/bacteriochlorophyll a synthase: Syn6312_3275.
* Chlorophyllide b <=> Chlorophyll b. Chlorophyllide b + Phytyl diphosphate <=> Chlorophyll b + Diphosphate (R09067, EC 2.5.1.62). Catalysed by chlorophyll/bacteriochlorophyll a synthase: Syn6312_3275.
* Bacteriochlorophyllide a <=> Geranylgeranyl bacteriochlorophyllide a. Geranylgeranyl diphosphate + Bacteriochlorophyllide a <=> Geranylgeranyl bacteriochlorophyllide a + Diphosphate (R11514, EC 2.5.1.133). Catalysed by chlorophyll/bacteriochlorophyll a synthase: Syn6312_3275.
* Divinyl chlorophyllide a <=> Divinylprotochlorophyllide. Divinyl chlorophyllide a + NADP+ <=> Divinylprotochlorophyllide + NADPH + H+ (R06286, EC 1.3.1.33). Catalysed by protochlorophyllide reductase: Syn6312_0658.
* Lathosterol <=> 7-Dehydrocholesterol. Lathosterol + 2 Ferrocytochrome b5 + Oxygen + 2 H+ <=> 7-Dehydrocholesterol + 2 Ferricytochrome b5 + 2 H2O (R07215, EC 1.14.19.20). Catalysed by Delta7-sterol 5-desaturase: Syn6312_1119.
* Diplopterol <=> Squalene. Squalene + H2O <=> Diplopterol (R07323, EC 4.2.1.129). Catalysed by squalene-hopene/tetraprenyl-beta-curcumene cyclase: Syn6312_1461.
* Bacteriochlorophyll a <=> Geranylgeranyl bacteriochlorophyllide a. Bacteriochlorophyll a + 3 NADP+ <=> Geranylgeranyl bacteriochlorophyllide a + 3 NADPH + 3 H+ (R11226, EC 1.3.1.111). Catalysed by geranylgeranyl diphosphate/geranylgeranyl-bacteriochlorophyllide a reductase: Syn6312_1774.
* UDP-glucose <=> Amylose. UDP-glucose + Amylose <=> UDP + Amylose (R00292, EC 2.4.1.11). Catalysed by glycogen synthase: Syn6312_2321, Syn6312_2323.
* D-Fructose <=> D-Fructose 6-phosphate. ATP + D-Fructose <=> ADP + D-Fructose 6-phosphate (R00760, EC 2.7.1.4). Catalysed by fructokinase: Syn6312_0619, Syn6312_2814.
* UDP-glucose <=> Sucrose 6'-phosphate. UDP-glucose + D-Fructose 6-phosphate <=> UDP + Sucrose 6'-phosphate (R00766, EC 2.4.1.14). Catalysed by sucrose-phosphate synthase: Syn6312_2695.
* Links UDP-glucose and UDP-6-sulfoquinovose. UDP-glucose + Sulfite <=> UDP-6-sulfoquinovose + H2O (R05775, EC 3.13.1.1). Catalysed by UDP-sulfoquinovose synthase: Syn6312_1943.
* Prephytoene diphosphate <=> all-trans-Phytoene + Diphosphate (R07270, EC 2.5.1.32). Catalysed by 15-cis-phytoene synthase: Syn6312_1664.
* Episterol + 2 Ferrocytochrome b5 + Oxygen + 2 H+ <=> 5,7,24(28)-Ergostatrienol + 2 Ferricytochrome b5 + 2 H2O (R07505). Catalysed by Delta7-sterol 5-desaturase: Syn6312_1119.
* Enzyme N6-(dihydrolipoyl)lysine + NAD+ <=> Enzyme N6-(lipoyl)lysine + NADH + H+ (R07618, EC 1.8.1.4). Catalysed by dihydrolipoyl dehydrogenase: Syn6312_2283.

Other genes on the map
* Syn6312_1258: phosphate:acyl-(acyl carrier protein) acyltransferase [K03621; EC 2.3.1.274]
* Syn6312_2276: N-carbamoylputrescine amidase [K12251; EC 3.5.1.53]

Modules complete in this genome
* Lysine biosynthesis, DAP aminotransferase pathway, aspartate => lysine (M00527)
* Valine/isoleucine biosynthesis, pyruvate => valine / 2-oxobutanoate => isoleucine (M00019)
* Cysteine biosynthesis, serine => cysteine (M00021)
* Tryptophan biosynthesis, chorismate => tryptophan (M00023)
* C10-C20 isoprenoid biosynthesis, bacteria (M00364)
* Threonine biosynthesis, aspartate => homoserine => threonine (M00018)
* Heme biosynthesis, plants and bacteria, glutamate => heme (M00121)
* C5 isoprenoid biosynthesis, non-mevalonate pathway (M00096)
* Leucine biosynthesis, 2-oxoisovalerate => 2-oxoisocaproate (M00432)
* dTDP-L-Rha biosynthesis, Glc-1P => dTDP-L-Rha (M00793)
* Ornithine-ammonia cycle (M00978)
* Zeaxanthin biosynthesis, lycopene => beta-carotene => zeaxanthin (M01045)
